A KEGG organism pathway
Organism: Nitrosospira multiformis (Prokaryotes > Bacteria > Betaproteobacteria > Nitrosospira) (part 2 of 2)
The steps and any description are KEGG's general ones. This genome's genes are matched to them by orthology.

Further reactions
  Benzyl alcohol <=> Benzaldehyde. Benzyl alcohol + NAD+ <=> Benzaldehyde + NADH + H+ (R01763, EC 1.1.1.90). Catalysed by aryl-alcohol dehydrogenase: Nmul_A1473.
  Methane <=> Methanol. Methane + Hydroquinone + Oxygen <=> Methanol + Quinone + H2O (R09518, EC 1.14.18.3). Catalysed by methane/ammonia monooxygenase subunit B: Nmul_A0800, Nmul_A2324, Nmul_A2764; methane/ammonia monooxygenase subunit C: Nmul_A0177, Nmul_A0798, Nmul_A2326, Nmul_A2467, Nmul_A2766.
  Glycolate <=> Glyoxylate. Glycolate + Oxygen <=> Glyoxylate + Hydrogen peroxide (R00475, EC 1.1.3.15). Catalysed by glycolate dehydrogenase FAD-linked subunit: Nmul_A0173; glycolate dehydrogenase FAD-binding subunit: Nmul_A0174; glycolate dehydrogenase iron-sulfur subunit: Nmul_A0175, Nmul_A0339.
  Glycolate <=> Glyoxylate. Glycolate + Acceptor <=> Glyoxylate + Reduced acceptor (R00476, EC 1.1.99.14). Catalysed by glycolate dehydrogenase FAD-linked subunit: Nmul_A0173; glycolate dehydrogenase FAD-binding subunit: Nmul_A0174; glycolate dehydrogenase iron-sulfur subunit: Nmul_A0175, Nmul_A0339.
  Glycolate <=> Glyoxylate. Glycolate + NAD+ <=> Glyoxylate + NADH + H+ (R00717, EC 1.1.1.29). Catalysed by glycerate dehydrogenase: Nmul_A1848.
  Pyruvate <=> Phosphoenolpyruvate. ATP + Pyruvate <=> ADP + Phosphoenolpyruvate (R00200, EC 2.7.1.40). Catalysed by pyruvate kinase: Nmul_A0385, Nmul_A1507.
  Pyruvate <=> Acetyl-CoA. Pyruvate + CoA + NAD+ <=> Acetyl-CoA + CO2 + NADH + H+ (R00209, EC 1.2.1.104). Catalysed by pyruvate dehydrogenase E1 component: Nmul_A0358; dihydrolipoyl dehydrogenase: Nmul_A0515, Nmul_A0855, Nmul_A2075; pyruvate dehydrogenase E2 component (dihydrolipoyllysine-residue acetyltransferase): Nmul_A0359.
  Succinate semialdehyde <=> Succinate. Succinate semialdehyde + NAD+ + H2O <=> Succinate + NADH + H+ (R00713, EC 1.2.1.16). Catalysed by succinate-semialdehyde dehydrogenase / glutarate-semialdehyde dehydrogenase: Nmul_A2448.
  Succinate semialdehyde <=> Succinate. Succinate semialdehyde + NADP+ + H2O <=> Succinate + NADPH + H+ (R00714, EC 1.2.1.16, 1.2.1.79). Catalysed by succinate-semialdehyde dehydrogenase / glutarate-semialdehyde dehydrogenase: Nmul_A2448.
  2-Oxoglutarate <=> Succinyl-CoA. 2-Oxoglutarate + CoA + NAD+ <=> Succinyl-CoA + CO2 + NADH + H+ (R08549, EC 1.2.1.105). Catalysed by 2-oxoglutarate dehydrogenase E1 component: Nmul_A0857; dihydrolipoyl dehydrogenase: Nmul_A0515, Nmul_A0855, Nmul_A2075; 2-oxoglutarate dehydrogenase E2 component (dihydrolipoamide succinyltransferase): Nmul_A0856.
  L-Glutamate <=> L-Glutamyl-tRNA(Glu). tRNA(Glu) + L-Glutamate + ATP <=> L-Glutamyl-tRNA(Glu) + Diphosphate + AMP (R05578, EC 6.1.1.17). Catalysed by glutamyl-tRNA synthetase: Nmul_A1604.
  L-Glutamyl-tRNA(Glu) <=> (S)-4-Amino-5-oxopentanoate. L-Glutamyl-tRNA(Glu) + NADPH + H+ <=> (S)-4-Amino-5-oxopentanoate + tRNA(Glu) + NADP+ (R04109, EC 1.2.1.70). Catalysed by glutamyl-tRNA reductase: Nmul_A2642.
  (S)-4-Amino-5-oxopentanoate <=> 5-Aminolevulinate. 5-Aminolevulinate <=> (S)-4-Amino-5-oxopentanoate (R02272, EC 5.4.3.8). Catalysed by glutamate-1-semialdehyde 2,1-aminomutase: Nmul_A2629.
  5-Aminolevulinate <=> Porphobilinogen. 2 5-Aminolevulinate <=> Porphobilinogen + 2 H2O (R00036, EC 4.2.1.24). Catalysed by porphobilinogen synthase: Nmul_A2079.
  Porphobilinogen <=> Hydroxymethylbilane. 4 Porphobilinogen + H2O <=> Hydroxymethylbilane + 4 Ammonia (R00084, EC 2.5.1.61). Catalysed by hydroxymethylbilane synthase: Nmul_A2690.
  Hydroxymethylbilane <=> Uroporphyrinogen III. Hydroxymethylbilane <=> Uroporphyrinogen III + H2O (R03165, EC 4.2.1.75). Catalysed by uroporphyrinogen-III synthase: Nmul_A2689.
  Uroporphyrinogen III <=> Precorrin 2. 2 S-Adenosyl-L-methionine + Uroporphyrinogen III <=> 2 S-Adenosyl-L-homocysteine + Precorrin 2 (R03194, EC 2.1.1.107). Catalysed by uroporphyrin-III C-methyltransferase / precorrin-2 dehydrogenase / sirohydrochlorin ferrochelatase: Nmul_A2313; uroporphyrin-III C-methyltransferase: Nmul_A2688.
  Precorrin 2 <=> Sirohydrochlorin. Precorrin 2 + NAD+ <=> Sirohydrochlorin + NADH + H+ (R03947, EC 1.3.1.76). Catalysed by uroporphyrin-III C-methyltransferase / precorrin-2 dehydrogenase / sirohydrochlorin ferrochelatase: Nmul_A2313.
  3-Phospho-D-glycerate <=> 3-Phosphonooxypyruvate. 3-Phospho-D-glycerate + NAD+ <=> 3-Phosphonooxypyruvate + NADH + H+ (R01513, EC 1.1.1.95). Catalysed by D-3-phosphoglycerate dehydrogenase / 2-oxoglutarate reductase: Nmul_A0428, Nmul_A2191.
  D-Fructose 6-phosphate <=> D-Erythrose 4-phosphate. D-Fructose 6-phosphate + Orthophosphate <=> Acetyl phosphate + D-Erythrose 4-phosphate + H2O (R00761, EC 4.1.2.22). Catalysed by xylulose-5-phosphate/fructose-6-phosphate phosphoketolase: Nmul_A0993.
  D-Fructose 6-phosphate <=> D-Fructose 1,6-bisphosphate. Diphosphate + D-Fructose 6-phosphate <=> Orthophosphate + D-Fructose 1,6-bisphosphate (R00764, EC 2.7.1.90). Catalysed by ATP-dependent phosphofructokinase / diphosphate-dependent phosphofructokinase: Nmul_A0740.
  D-Ribose 5-phosphate <=> 5-Phospho-alpha-D-ribose 1-diphosphate. ATP + D-Ribose 5-phosphate <=> AMP + 5-Phospho-alpha-D-ribose 1-diphosphate (R01049, EC 2.7.6.1). Catalysed by ribose-phosphate pyrophosphokinase: Nmul_A0589.
  N6-Hydroxy-L-lysine <=> N6-Acetyl-N6-hydroxy-L-lysine. Acetyl-CoA + N6-Hydroxy-L-lysine <=> CoA + N6-Acetyl-N6-hydroxy-L-lysine (R03168, EC 2.3.1.102). Catalysed by acetyl CoA:N6-hydroxylysine acetyl transferase: Nmul_A1824.
  D-Lysine <=> 6-Amino-2-oxohexanoate. D-Lysine + 2-Oxo acid <=> 6-Amino-2-oxohexanoate + D-Amino acid (R02851, EC 2.6.1.21). Catalysed by D-alanine transaminase: Nmul_A1990.
  L-Serine <=> O-Acetyl-L-serine. L-Serine + Acetyl-CoA <=> O-Acetyl-L-serine + CoA (R00586, EC 2.3.1.30). Catalysed by serine O-acetyltransferase: Nmul_A2073.
  Hydrogen sulfide + O-Acetyl-L-serine <=> Acetate + L-Cysteine. O-Acetyl-L-serine + Hydrogen sulfide <=> L-Cysteine + Acetate (R00897, EC 2.5.1.47). Catalysed by cysteine synthase: Nmul_A2072.
  L-Serine <=> 5,10-Methylenetetrahydromethanopterin. L-Serine + 5,6,7,8-Tetrahydromethanopterin <=> 5,10-Methylenetetrahydromethanopterin + Glycine + H2O (R09099, EC 2.1.2.1). Catalysed by glycine hydroxymethyltransferase: Nmul_A0004.
  2-Phospho-D-glycerate <=> 3-Phospho-D-glycerate (R01518, EC 5.4.2.11). Catalysed by 2,3-bisphosphoglycerate-dependent phosphoglycerate mutase: Nmul_A0422, Nmul_A1121.
  alpha-D-Glucose 6-phosphate <=> beta-D-Fructose 6-phosphate (R02740, EC 5.3.1.9). Catalysed by glucose-6-phosphate isomerase: Nmul_A0469.
  4-Hydroxybenzoate <=> Phenol. 4-Hydroxybenzoate <=> Phenol + CO2 (R01238, EC 4.1.1.61). Catalysed by flavin prenyltransferase: Nmul_A0080.
  S-(Hydroxymethyl)glutathione <=> S-Formylglutathione. S-(Hydroxymethyl)glutathione + NAD+ <=> S-Formylglutathione + NADH + H+ (R06983, EC 1.1.1.284). Catalysed by S-(hydroxymethyl)glutathione dehydrogenase / alcohol dehydrogenase: Nmul_A2272.
  S-Formylglutathione <=> Formate. S-Formylglutathione + H2O <=> Formate + Glutathione (R00527, EC 3.1.2.12). Catalysed by S-formylglutathione hydrolase: Nmul_A2273.
  Methylamine <=> N-Methyl-L-glutamate. Methylamine + L-Glutamate <=> Ammonia + N-Methyl-L-glutamate (R01586, EC 2.1.1.21). Catalysed by methylamine---glutamate N-methyltransferase subunit C: Nmul_A1804.
  4-Cresol <=> 4-Hydroxybenzaldehyde. 4-Cresol + 4 Oxidized azurin + H2O <=> 4-Hydroxybenzaldehyde + 4 Reduced azurin + 4 H+ (R02675, EC 1.17.9.1). Catalysed by 4-cresol dehydrogenase (hydroxylating) flavoprotein subunit: Nmul_A1475.
  L-Aspartate 4-semialdehyde <=> (2S,4S)-4-Hydroxy-2,3,4,5-tetrahydrodipicolinate. L-Aspartate 4-semialdehyde + Pyruvate <=> (2S,4S)-4-Hydroxy-2,3,4,5-tetrahydrodipicolinate + H2O (R10147, EC 4.3.3.7). Catalysed by 4-hydroxy-tetrahydrodipicolinate synthase: Nmul_A1540.
  3-Hydroxypimeloyl-CoA <=> 3-Oxopimeloyl-CoA. 3-Hydroxypimeloyl-CoA + NAD+ <=> 3-Oxopimeloyl-CoA + NADH + H+ (R05305, EC 1.1.1.35). Catalysed by 3-hydroxyacyl-CoA dehydrogenase: Nmul_A0097.
  3-Oxopimeloyl-CoA <=> Glutaryl-CoA. 3-Oxopimeloyl-CoA + CoA <=> Glutaryl-CoA + Acetyl-CoA (R05586, EC 2.3.1.16). Catalysed by acetyl-CoA acyltransferase: Nmul_A0098.
  Urea <=> HCO3- + Ammonia. Urea + 2 H2O <=> HCO3- + 2 Ammonia (R13420, EC 3.5.1.5). Catalysed by urease subunit alpha: Nmul_A1241; urease subunit beta: Nmul_A1240; urease subunit gamma: Nmul_A1239.
  Ammonia <=> L-Glutamine. ATP + L-Glutamate + Ammonia <=> ADP + Orthophosphate + L-Glutamine (R00253, EC 6.3.1.2). Catalysed by glutamine synthetase: Nmul_A2288.
  O-Succinyl-L-homoserine + Hydrogen sulfide <=> L-Homocysteine + Succinate (R01288, EC 2.5.1.-). Catalysed by O-succinylhomoserine sulfhydrylase: Nmul_A1905.
  Hydrogen sulfide <=> Polysulfide. n Hydrogen sulfide + n Quinone <=> Polysulfide + n Hydroquinone (R10152, EC 1.8.5.4). Catalysed by sulfide:quinone oxidoreductase: Nmul_A1682.
  D-Glucose 1-phosphate <=> UDP-glucose. UTP + D-Glucose 1-phosphate <=> Diphosphate + UDP-glucose (R00289, EC 2.7.7.9). Catalysed by UTP--glucose-1-phosphate uridylyltransferase: Nmul_A0648, Nmul_A0680.
  O-Phospho-L-serine <=> L-Serine. O-Phospho-L-serine + H2O <=> L-Serine + Orthophosphate (R00582, EC 3.1.3.3). Catalysed by phosphoserine phosphatase: Nmul_A0636.
  Ethanol <=> Acetaldehyde. Ethanol + NADP+ <=> Acetaldehyde + NADPH + H+ (R00746, EC 1.1.1.2). Catalysed by alcohol/geraniol dehydrogenase (NADP+): Nmul_A1400.
  Ethanol <=> Acetaldehyde. Ethanol + NAD+ <=> Acetaldehyde + NADH + H+ (R00754, EC 1.1.1.1). Catalysed by S-(hydroxymethyl)glutathione dehydrogenase / alcohol dehydrogenase: Nmul_A2272; alcohol dehydrogenase, propanol-preferring: Nmul_A1937.
  D-Fructose 1-phosphate <=> Glycerone phosphate. D-Fructose 1-phosphate <=> Glycerone phosphate + D-Glyceraldehyde (R02568, EC 4.1.2.13). Catalysed by fructose-bisphosphate aldolase, class I: Nmul_A1561; fructose-bisphosphate aldolase, class II: Nmul_A0384.
  beta-D-Glucose <=> beta-D-Glucose 6-phosphate. ATP + beta-D-Glucose <=> ADP + beta-D-Glucose 6-phosphate (R01600, EC 2.7.1.2). Catalysed by glucokinase: Nmul_A1872.
  alpha-D-Glucose <=> alpha-D-Glucose 6-phosphate. ATP + alpha-D-Glucose <=> ADP + alpha-D-Glucose 6-phosphate (R01786, EC 2.7.1.2). Catalysed by glucokinase: Nmul_A1872.
  D-Glucose 1-phosphate <=> alpha-D-Glucose 6-phosphate (R00959, EC 5.4.2.2). Catalysed by phosphoglucomutase: Nmul_A0467; phosphomannomutase / phosphoglucomutase: Nmul_A1062.
  L-Homoserine <=> O-Phospho-L-homoserine. ATP + L-Homoserine <=> ADP + O-Phospho-L-homoserine (R01771, EC 2.7.1.39). Catalysed by homoserine kinase type II: Nmul_A0565.
  O-Phospho-L-homoserine <=> L-Threonine. O-Phospho-L-homoserine + H2O <=> L-Threonine + Orthophosphate (R01466, EC 4.2.3.1). Catalysed by threonine synthase: Nmul_A1550.
  L-Homoserine <=> L-Aspartate 4-semialdehyde. L-Homoserine + NAD+ <=> L-Aspartate 4-semialdehyde + NADH + H+ (R01773, EC 1.1.1.3). Catalysed by homoserine dehydrogenase: Nmul_A1551.
  L-Homoserine <=> L-Aspartate 4-semialdehyde. L-Homoserine + NADP+ <=> L-Aspartate 4-semialdehyde + NADPH + H+ (R01775, EC 1.1.1.3). Catalysed by homoserine dehydrogenase: Nmul_A1551.
  L-Homoserine <=> O-Succinyl-L-homoserine. Succinyl-CoA + L-Homoserine <=> CoA + O-Succinyl-L-homoserine (R01777, EC 2.3.1.46). Catalysed by homoserine O-acetyltransferase/O-succinyltransferase: Nmul_A0221.
  N-Succinyl-LL-2,6-diaminoheptanedioate <=> LL-2,6-Diaminoheptanedioate. N-Succinyl-LL-2,6-diaminoheptanedioate + H2O <=> Succinate + LL-2,6-Diaminoheptanedioate (R02734, EC 3.5.1.18). Catalysed by succinyl-diaminopimelate desuccinylase: Nmul_A1852.
  LL-2,6-Diaminoheptanedioate <=> meso-2,6-Diaminoheptanedioate (R02735, EC 5.1.1.7). Catalysed by diaminopimelate epimerase: Nmul_A2542.
  meso-2,6-Diaminoheptanedioate <=> L-Lysine. meso-2,6-Diaminoheptanedioate <=> L-Lysine + CO2 (R00451, EC 4.1.1.20). Catalysed by diaminopimelate decarboxylase: Nmul_A0541, Nmul_A2669.
  Geraniol <=> Geranial. Geraniol + NADP+ <=> Geranial + NADPH + H+ (R03581, EC 1.1.1.183). Catalysed by alcohol/geraniol dehydrogenase (NADP+): Nmul_A1400.
  7-Methyl-3-oxo-6-octenoyl-CoA <=> 5-Methylhex-4-enoyl-CoA + Acetyl-CoA. 7-Methyl-3-oxo-6-octenoyl-CoA + CoA <=> 5-Methylhex-4-enoyl-CoA + Acetyl-CoA (R08091, EC 2.3.1.16). Catalysed by acetyl-CoA acyltransferase: Nmul_A0098.
  5-Methyl-3-oxo-4-hexenoyl-CoA <=> 3-Methylcrotonyl-CoA. 5-Methyl-3-oxo-4-hexenoyl-CoA + CoA <=> 3-Methylcrotonyl-CoA + Acetyl-CoA (R08095, EC 2.3.1.16). Catalysed by acetyl-CoA acyltransferase: Nmul_A0098.
  O-Phospho-L-serine <=> 3-Phosphonooxypyruvate. O-Phospho-L-serine + 2-Oxoglutarate <=> 3-Phosphonooxypyruvate + L-Glutamate (R04173, EC 2.6.1.52). Catalysed by phosphoserine aminotransferase: Nmul_A2190.
  2,3,4,5-Tetrahydrodipicolinate <=> (2S,4S)-4-Hydroxy-2,3,4,5-tetrahydrodipicolinate. 2,3,4,5-Tetrahydrodipicolinate + NAD+ + H2O <=> (2S,4S)-4-Hydroxy-2,3,4,5-tetrahydrodipicolinate + NADH + H+ (R04198, EC 1.17.1.8). Catalysed by 4-hydroxy-tetrahydrodipicolinate reductase: Nmul_A0477.
  2,3,4,5-Tetrahydrodipicolinate <=> (2S,4S)-4-Hydroxy-2,3,4,5-tetrahydrodipicolinate. 2,3,4,5-Tetrahydrodipicolinate + NADP+ + H2O <=> (2S,4S)-4-Hydroxy-2,3,4,5-tetrahydrodipicolinate + NADPH + H+ (R04199, EC 1.17.1.8). Catalysed by 4-hydroxy-tetrahydrodipicolinate reductase: Nmul_A0477.
  2,3,4,5-Tetrahydrodipicolinate <=> N-Succinyl-2-L-amino-6-oxoheptanedioate. Succinyl-CoA + 2,3,4,5-Tetrahydrodipicolinate + H2O <=> CoA + N-Succinyl-2-L-amino-6-oxoheptanedioate (R04365, EC 2.3.1.117). Catalysed by 2,3,4,5-tetrahydropyridine-2,6-dicarboxylate N-succinyltransferase: Nmul_A1851.
  N-Succinyl-LL-2,6-diaminoheptanedioate <=> N-Succinyl-2-L-amino-6-oxoheptanedioate. N-Succinyl-LL-2,6-diaminoheptanedioate + 2-Oxoglutarate <=> N-Succinyl-2-L-amino-6-oxoheptanedioate + L-Glutamate (R04475, EC 2.6.1.17). Catalysed by acetylornithine/N-succinyldiaminopimelate aminotransferase: Nmul_A1041; N-succinyldiaminopimelate aminotransferase: Nmul_A1850.
  trans-3-Chloro-2-propene-1-ol <=> trans-3-Chloroallyl aldehyde. trans-3-Chloro-2-propene-1-ol + NAD+ <=> trans-3-Chloroallyl aldehyde + NADH + H+ (R05233, EC 1.1.1.1). Catalysed by S-(hydroxymethyl)glutathione dehydrogenase / alcohol dehydrogenase: Nmul_A2272; alcohol dehydrogenase, propanol-preferring: Nmul_A1937.
  cis-3-Chloro-2-propene-1-ol <=> cis-3-Chloroallyl aldehyde. cis-3-Chloro-2-propene-1-ol + NAD+ <=> cis-3-Chloroallyl aldehyde + NADH + H+ (R05234, EC 1.1.1.1). Catalysed by S-(hydroxymethyl)glutathione dehydrogenase / alcohol dehydrogenase: Nmul_A2272; alcohol dehydrogenase, propanol-preferring: Nmul_A1937.
  Benzoylacetyl-CoA <=> Benzoyl-CoA. Benzoylacetyl-CoA + CoA <=> Benzoyl-CoA + Acetyl-CoA (R05506, EC 2.3.1.16). Catalysed by acetyl-CoA acyltransferase: Nmul_A0098.
  Phenylpropanoate <=> cis-3-(Carboxy-ethyl)-3,5-cyclo-hexadiene-1,2-diol. Phenylpropanoate + Oxygen + NADH + H+ <=> cis-3-(Carboxy-ethyl)-3,5-cyclo-hexadiene-1,2-diol + NAD+ (R06782, EC 1.14.12.19). Catalysed by 3-phenylpropionate/trans-cinnamate dioxygenase ferredoxin reductase component: Nmul_A0355.
  Urea-1-carboxylate <=> CO2. Urea-1-carboxylate + H2O <=> 2 CO2 + 2 Ammonia (R00005, EC 3.5.1.54). Catalysed by allophanate hydrolase: Nmul_A0944.
  1-Hydroxymethylnaphthalene <=> 1-Naphthaldehyde. 1-Hydroxymethylnaphthalene + NAD+ <=> 1-Naphthaldehyde + NADH + H+ (R06917, EC 1.1.1.1). Catalysed by S-(hydroxymethyl)glutathione dehydrogenase / alcohol dehydrogenase: Nmul_A2272; alcohol dehydrogenase, propanol-preferring: Nmul_A1937.
  (2-Naphthyl)methanol <=> 2-Naphthaldehyde. (2-Naphthyl)methanol + NAD+ <=> 2-Naphthaldehyde + NADH + H+ (R06927, EC 1.1.1.1). Catalysed by S-(hydroxymethyl)glutathione dehydrogenase / alcohol dehydrogenase: Nmul_A2272; alcohol dehydrogenase, propanol-preferring: Nmul_A1937.
  Nerol <=> cis-Citral. Nerol + NADP+ <=> cis-Citral + NADPH + H+ (R08083, EC 1.1.1.183). Catalysed by alcohol/geraniol dehydrogenase (NADP+): Nmul_A1400.
  2,4-Dimethylphenol <=> 4-Hydroxy-3-methylbenzaldehyde. 2,4-Dimethylphenol + 4 Oxidized azurin + H2O <=> 4-Hydroxy-3-methylbenzaldehyde + 4 Reduced azurin + 4 H+ (R11194, EC 1.17.9.1). Catalysed by 4-cresol dehydrogenase (hydroxylating) flavoprotein subunit: Nmul_A1475.
  3,24-Dioxocholest-4-en-26-oyl-CoA <=> 3-Oxochol-4-en-24-oyl-CoA. 3,24-Dioxocholest-4-en-26-oyl-CoA + CoA <=> 3-Oxochol-4-en-24-oyl-CoA + Propanoyl-CoA (R13467, EC 2.3.1.16). Catalysed by acetyl-CoA acyltransferase: Nmul_A0098.
  3,22-Dioxochol-4-en-24-oyl-CoA <=> 3-Oxopregnene-20-carboxyl-CoA. 3,22-Dioxochol-4-en-24-oyl-CoA + CoA <=> 3-Oxopregnene-20-carboxyl-CoA + Acetyl-CoA (R13471, EC 2.3.1.16). Catalysed by acetyl-CoA acyltransferase: Nmul_A0098.
  3-[(3aS,4S,5R,7aS)-5-Hydroxy-7a-methyl-1-oxooctahydro-1H-inden-4-yl]-3-oxopropanoyl-CoA <=> (3aS,4S,5R,7aS)-5-Hydroxy-7a-methyl-1-oxooctahydro-1H-indene-4-carboxyl-CoA + Acetyl-CoA. 3-[(3aS,4S,5R,7aS)-5-Hydroxy-7a-methyl-1-oxooctahydro-1H-inden-4-yl]-3-oxopropanoyl-CoA + CoA <=> (3aS,4S,5R,7aS)-5-Hydroxy-7a-methyl-1-oxooctahydro-1H-indene-4-carboxyl-CoA + Acetyl-CoA (R13479, EC 2.3.1.16). Catalysed by acetyl-CoA acyltransferase: Nmul_A0098.
  9-Carboxy-6-methyl-3,7-dioxononanoyl-CoA <=> 7-Carboxy-4-methyl-5-oxoheptanoyl-CoA. 9-Carboxy-6-methyl-3,7-dioxononanoyl-CoA + CoA <=> 7-Carboxy-4-methyl-5-oxoheptanoyl-CoA + Acetyl-CoA (R13483, EC 2.3.1.16). Catalysed by acetyl-CoA acyltransferase: Nmul_A0098.
  Guanidine <=> Carboxyguanidine. ATP + Guanidine + HCO3- <=> ADP + Orthophosphate + Carboxyguanidine (R13626, EC 6.3.4.26). Catalysed by urea/guanidine carboxylase: Nmul_A0943.
  Carboxyguanidine <=> Urea-1-carboxylate. Carboxyguanidine + H2O <=> Urea-1-carboxylate + Ammonia (R13628, EC 3.5.1.140). Catalysed by carboxyguanidine deiminase: Nmul_A0941; carboxyguanidine deiminase: Nmul_A0942.

This pathway is Microbial metabolism in diverse environments - Nitrosospira multiformis.
KEGG pathway nmu01120

Modules complete in this genome
  Formaldehyde assimilation, serine pathway (M00346)
  Pentose phosphate pathway (Pentose phosphate cycle) (M00004)
  Pentose phosphate pathway, oxidative phase, glucose-6P => ribulose-5P (M00006)
  Pentose phosphate pathway, non-oxidative phase, fructose-6P => ribose-5P (M00007)
  Nitrification, ammonia => nitrite (M00528)
  CAM (Crassulacean acid metabolism), dark (M00168)
  Methylcitrate cycle (M00982)
